biomass (sysbiolux/ISB705MetabolicNetworkModeling): Heme degradation
Organism: Homo sapiens
4 reactions and 5 genes.

1. Heme Oxygenase 1 (HOXG), EC 1.14.99.3
   5 Hydrogen Ion + 3 NADPH + 3 Oxygen + Heme -> 3 H2O + 3 NADP + Biliverdin + Carbon monoxide + Fe2+  (cytosol)
   Genes: HMOX1 or HMOX2

2. NAD (P)H Biliverdin Reductase (BILIRED), EC 1.3.1.24
   Hydrogen Ion + NADPH + Biliverdin -> NADP + Bilirubin  (cytosol)
   Genes: BLVRB or BLVRA

3. "UDP-Glucuronosyltransferase 1-10 Precursor, Cytosol" (UGT1A10c)
   Bilirubin + Uridine diphosphate glucuronic acid <-> Mono(Glucosyluronic Acid)Bilirubin + Uridine 5'-diphosphate  (cytosol)

4. Bilirubin Di-Glucuronide Production (BIDGLCURr)
   Mono(Glucosyluronic Acid)Bilirubin + Uridine diphosphate glucuronic acid -> Bilirubin diglucuronide + Uridine 5'-diphosphate  (endoplasmic reticulum)
   Genes: UGT1A8